Carbon fixation in photosynthetic organisms in Furfurilactobacillus rossiae DSM 15814
Subsystem of Lactobacillus rossiae DSM 15814 (Tjmoutinho/Lactobacillus), a genome-scale metabolic model of Furfurilactobacillus rossiae DSM 15814. It holds 3 reactions and 4 genes.
The model file names no subsystems; reactions are grouped by the subsystem or pathway that their identifiers have in BiGG, VMH, KEGG or MetaCyc, so a group may be only a fragment of its pathway.

reaction | equation | compartment | EC | gene rule | PMID
Sedoheptulose 1,7-bisphosphate 1-phosphohydrolase | H2O + Sedoheptulose 1,7-bisphosphate => Phosphate + Sedoheptulose7-phosphate | cytosol | 3.1.3.11, 3.1.3.37 | 1114972_._5_._peg_._2591 | -
D-fructose-6-phosphate D-erythrose-4-phosphate-lyase (adding phosphate; acetyl-phosphate-forming) | Phosphate + D-fructose-6-phosphate => H2O + Acetylphosphate + D-Erythrose4-phosphate | cytosol | 4.1.2.22 | 1114972_._5_._peg_._2217 | -
D-Fructose 6-phosphate:D-glyceraldehyde-3-phosphate glycolaldehyde transferase | D-fructose-6-phosphate + Glyceraldehyde3-phosphate <=> D-Xylulose5-phosphate + D-Erythrose4-phosphate | cytosol | 2.2.1.1 | 1114972_._5_._peg_._1572 or 1114972_._5_._peg_._2070 | -